A KEGG organism pathway
Organism: Pteropus vampyrus (Indian flying fox) (Eukaryotes > Animals > Mammals > Chiroptera)
Projected from a reference pathway through KEGG orthologs, so not all of it need apply to this organism.

## Interactions and regulation (reference wiring, genes placed by orthology)
SORBS1 binds FLOT1/FLOT2.
RAPGEF1 binds CBL/CBLB.
RAPGEF1 activates RHOQ.
CRKL group (CRKL, CRK, 120609335 [CRK], 120614038 [CRK]) activates RHOQ.
EXOC7 binds RHOQ.
EXOC7 acts indirectly on SLC2A4.
SLC2A4 is linked to D-Glucose (relation type not given).
TRIP10/120605971 [TRIP10] binds RHOQ.
TRIP10/120605971 [TRIP10] acts indirectly on SLC2A4.
SOCS1 group (SOCS1, SOCS2, SOCS3, SOCS4) inhibits INSR by dephosphorylation.
INSR activates SH2B2, CBL/CBLB, SHC1 group (SHC1, SHC2, SHC3, SHC4) and IRS1/IRS2/IRS4 by phosphorylation.
SH2B2 activates and inhibits CBL/CBLB.
IRS1/IRS2/IRS4 activates GRB2 and PIK3CB group (PIK3CB, PIK3CD, PIK3CA, PIK3R2, PIK3R1, 120620206 [PIK3R1_2_3]).
PIK3CB group activates PRKCZ/PRKCI, PDPK1 and the complex of RPTOR + MTOR via Phosphatidylinositol-3,4,5-trisphosphate.
PRKCZ/PRKCI indirectly activates SLC2A4.
PRKCZ/PRKCI acts indirectly on SREBF1.
SREBF1 indirectly activates ACACA/ACACB, FASN, PKLR and HK2 group (HK2, HKDC1, HK1, HK3, GCK).
PDPK1 activates AKT2/AKT1/AKT3 and RPS6KB2/RPS6KB1 by phosphorylation.
PDPK1 activates PRKCZ/PRKCI by phosphorylation.
AKT2/AKT1/AKT3 activates PDE3B and the complex of RPTOR + MTOR by phosphorylation.
AKT2/AKT1/AKT3 inhibits FOXO1, GSK3B, BAD and TSC2 by phosphorylation.
AKT2/AKT1/AKT3 acts indirectly on PPP1CA group (PPP1CA, PPP1CC, PPP1CB, PPP1R3B, PPP1R3E, PPP1R3A, PPP1R3D, PPP1R3C, PPP1R3F) and SLC2A4.
GSK3B inhibits GYS1/GYS2 by phosphorylation.
GYS1/GYS2 activates Starch.
FOXO1 dissociates from PPARGC1A.
FOXO1 induces expression of G6PC3/G6PC2/G6PC1, FBP1/FBP2 and PCK1/PCK2.
PPP1CA group inhibits PHKG1 group (PHKG1, PHKG2, CALML4, CALM3, CALM1, CALM2, PHKA1, PHKA2, PHKB, 120608993 [CALM]) by dephosphorylation.
PPP1CA group activates GYS1/GYS2 by dephosphorylation.
PHKG1 group activates PYGB/PYGM/PYGL by phosphorylation.
PYGB/PYGM/PYGL inhibits Starch.
PDE3B inhibits 3',5'-Cyclic AMP.
3',5'-Cyclic AMP activates PRKACB group (PRKACB, PRKACA, PRKAR2A, PRKAR2B, PRKAR1A, PRKAR1B).
The complex of RPTOR + MTOR activates RPS6KB2/RPS6KB1 by phosphorylation.
The complex of RPTOR + MTOR inhibits EIF4EBP1 by phosphorylation.
EIF4EBP1 inhibits EIF4E group (EIF4E, EIF4E2, EIF4E1B, 120615834 [EIF4E]).
RPS6KB2/RPS6KB1 activates RPS6 group (RPS6, 120595025 [RP-S6e], 120604299 [RP-S6e], 120615108 [RP-S6e]).
GRB2 activates SOS2/SOS1.
SOS2/SOS1 activates HRAS/KRAS/NRAS.
HRAS/KRAS/NRAS activates BRAF/RAF1/ARAF.
BRAF/RAF1/ARAF activates MAP2K1/MAP2K2 by phosphorylation.
MAP2K1/MAP2K2 activates MAPK1/MAPK3 by phosphorylation.
MAPK1/MAPK3 activates MKNK2/MKNK1 and ELK1 by phosphorylation.
MKNK2/MKNK1 activates EIF4E group by phosphorylation.
SHC1 group activates GRB2.
PTPN1 inhibits INSR and IRS1/IRS2/IRS4 by dephosphorylation.
INPPL1 inhibits Phosphatidylinositol-3,4,5-trisphosphate.
INPP5A inhibits Phosphatidylinositol-3,4,5-trisphosphate.
PRKAA1 group (PRKAA1, PRKAA2, PRKAB2, PRKAB1, PRKAG3, PRKAG2, PRKAG1) inhibits ACACA/ACACB by phosphorylation.
INS activates INSR.
MAPK10/MAPK8/MAPK9 inhibits IRS1/IRS2/IRS4 by phosphorylation.
IKBKB inhibits IRS1/IRS2/IRS4 by phosphorylation.
PTPRF inhibits INSR and IRS1/IRS2/IRS4 by dephosphorylation.
PTPRF acts indirectly on SHC1 group.
The complex of TSC2 + TSC1 inhibits RHEB.
RHEB activates the complex of RPTOR + MTOR.

## Genes
INPP5A (120581223): inositol polyphosphate-5-phosphatase A isoform X1 [K01106; EC 3.1.3.56]
PIK3CB (120582132): phosphatidylinositol 4,5-bisphosphate 3-kinase catalytic subunit beta isoform isoform X1 [K00922; EC 2.7.1.153]
PRKAR2A (120582323): cAMP-dependent protein kinase type II-alpha regulatory subunit [K04739]
PPARGC1A (120582783): peroxisome proliferator-activated receptor gamma coactivator 1-alpha isoform X1 [K07202]
PRKACB (120583269): cAMP-dependent protein kinase catalytic subunit beta isoform X1 [K04345; EC 2.7.11.11]
MKNK2 (120583719): MAP kinase-interacting serine/threonine-protein kinase 2 [K04372; EC 2.7.11.1]
FOXO1 (120583890): forkhead box protein O1 [K07201]
INS (120584612): insulin [K04526]
HRAS (120584662): GTPase HRas isoform X1 [K02833]
RPS6KB2 (120584753): ribosomal protein S6 kinase beta-2 isoform X1 [K04688; EC 2.7.11.1]
PPP1CA (120584763): serine/threonine-protein phosphatase PP1-alpha catalytic subunit [K06269; EC 3.1.3.16]
NRAS (120585069): GTPase NRas isoform X1 [K07828]
PRKAB2 (120585136): 5'-AMP-activated protein kinase subunit beta-2 [K07199]
PHKA1 (120585413): LOW QUALITY PROTEIN: phosphorylase b kinase regulatory subunit alpha, skeletal muscle isoform [K07190]
MTOR (120585826): serine/threonine-protein kinase mTOR [K07203; EC 2.7.11.1]
PIK3CD (120585845): LOW QUALITY PROTEIN: phosphatidylinositol 4,5-bisphosphate 3-kinase catalytic subunit delta isoform [K00922; EC 2.7.1.153]
PRKAA1 (120586161): 5'-AMP-activated protein kinase catalytic subunit alpha-1 isoform X1 [K07198; EC 2.7.11.31]
GSK3B (120586669): glycogen synthase kinase-3 beta isoform X1 [K03083; EC 2.7.11.26]
PYGB (120586970): glycogen phosphorylase, brain form [K00688; EC 2.4.1.1]
PPP1R3F (120587065): protein phosphatase 1 regulatory subunit 3F [K17453]
PRKAG3 (120587666): 5'-AMP-activated protein kinase subunit gamma-3 isoform X1 [K07200]
EIF4E (120588339): eukaryotic translation initiation factor 4E [K03259]
MAPK10 (120588349): mitogen-activated protein kinase 10 isoform X1 [K04440; EC 2.7.11.24]
PPP1R3B (120589065): protein phosphatase 1 regulatory subunit 3B isoform X1 [K07189]
G6PC3 (120589204): glucose-6-phosphatase 3 isoform X1 [K01084; EC 3.1.3.9]
SHC2 (120589513): SHC-transforming protein 2 isoform X1 [K17447]
GCK (120589556): hexokinase-4 isoform X1 [K12407; EC 2.7.1.2]
SLC2A4 (120589639): solute carrier family 2, facilitated glucose transporter member 4 [K07191]
SREBF1 (120589870): sterol regulatory element-binding protein 1 isoform X1 [K07197]
INPPL1 (120590298): phosphatidylinositol 3,4,5-trisphosphate 5-phosphatase 2 isoform X1 [K15909; EC 3.1.3.86]
PRKAR2B (120591512): cAMP-dependent protein kinase type II-beta regulatory subunit [K04739]
SH2B2 (120591566): SH2B adapter protein 2 [K07193]
PHKG1 (120591810): phosphorylase b kinase gamma catalytic chain, skeletal muscle/heart isoform [K00871; EC 2.7.11.19]
PKLR (120592122): pyruvate kinase PKLR isoform X1 [K12406; EC 2.7.1.40]
SHC1 (120592211): SHC-transforming protein 1 isoform X1 [K06279]
FLOT1 (120593377): flotillin-1 isoform X1 [K07192]
PPP1R3E (120593612): protein phosphatase 1 regulatory subunit 3E [K07189]
SHC3 (120594118): SHC-transforming protein 3 isoform X1 [K17448]
PHKA2 (120594298): phosphorylase b kinase regulatory subunit alpha, liver isoform isoform X1 [K07190]
HK2 (120594630): hexokinase-2 [K00844; EC 2.7.1.1]
120595025: small subunit ribosomal protein S6e [K02991]
EIF4EBP1 (120595621): eukaryotic translation initiation factor 4E-binding protein 1 [K07205]
IKBKB (120595665): inhibitor of nuclear factor kappa-B kinase subunit beta isoform X1 [K07209; EC 2.7.11.10]
AKT2 (120595669): RAC-beta serine/threonine-protein kinase isoform X1 [K04456; EC 2.7.11.1]
G6PC2 (120596847): glucose-6-phosphatase 2 isoform X1 [K01084; EC 3.1.3.9]
PIK3CA (120596984): LOW QUALITY PROTEIN: phosphatidylinositol 4,5-bisphosphate 3-kinase catalytic subunit alpha isoform [K00922; EC 2.7.1.153]
IRS1 (120597107): insulin receptor substrate 1 [K16172]
EIF4E2 (120597214): eukaryotic translation initiation factor 4E type 2 isoform X1 [K03259]
CBLB (120598144): E3 ubiquitin-protein ligase CBL-B isoform X1 [K22517; EC 2.3.2.27]
INSR (120599285): insulin receptor isoform X1 [K04527; EC 2.7.10.1]
SOCS3 (120600032): suppressor of cytokine signaling 3 [K04696]
RPTOR (120600162): regulatory-associated protein of mTOR isoform X1 [K07204]
EXOC7 (120600169): exocyst complex component 7 isoform X1 [K07195]
GRB2 (120600272): growth factor receptor-bound protein 2 [K04364]
FASN (120600316): fatty acid synthase [K00665; EC 2.3.1.85]
PRKAR1A (120600334): cAMP-dependent protein kinase type I-alpha regulatory subunit [K04739]
BAD (120600645): bcl2-associated agonist of cell death [K02158]
PYGM (120600705): glycogen phosphorylase, muscle form [K00688; EC 2.4.1.1]
PPP1R3A (120601110): protein phosphatase 1 regulatory subunit 3A [K07189]
BRAF (120601203): serine/threonine-protein kinase B-raf isoform X1 [K04365; EC 2.7.11.1]
RHEB (120601454): GTP-binding protein Rheb [K07208]
PRKAG2 (120601493): 5'-AMP-activated protein kinase subunit gamma-2 isoform X1 [K07200]
ACACB (120601871): acetyl-CoA carboxylase 2 isoform X1 [K01946; EC 6.4.1.2, 6.3.4.14, 2.1.3.15]
RAPGEF1 (120602724): rap guanine nucleotide exchange factor 1 isoform X1 [K06277]
TSC1 (120602738): hamartin isoform X1 [K07206]
PDE3B (120603240): cGMP-inhibited 3',5'-cyclic phosphodiesterase B isoform X1 [K13296; EC 3.1.4.17]
PTPN1 (120603810): tyrosine-protein phosphatase non-receptor type 1 isoform X1 [K05696; EC 3.1.3.48]
PCK1 (120603862): phosphoenolpyruvate carboxykinase, cytosolic [GTP] [K01596; EC 4.1.1.32]
PPP1R3D (120603895): protein phosphatase 1 regulatory subunit 3D [K07189]
120604299: small subunit ribosomal protein S6e [K02991]
PRKCI (120604376): protein kinase C iota type isoform X1 [K06069; EC 2.7.11.13]
PYGL (120604438): glycogen phosphorylase, liver form [K00688; EC 2.4.1.1]
SOS2 (120604448): son of sevenless homolog 2 [K03099]
CALML4 (120604475): calmodulin-like protein 4 isoform X1 [K02183]
MAP2K1 (120604492): dual specificity mitogen-activated protein kinase kinase 1 isoform X1 [K04368; EC 2.7.12.2]
IRS2 (120605338): insulin receptor substrate 2 isoform X1 [K07187]
ELK1 (120605522): ETS domain-containing protein Elk-1 [K04375]
ARAF (120605533): serine/threonine-protein kinase A-Raf [K08845; EC 2.7.11.1]
SOCS4 (120605611): suppressor of cytokine signaling 4 [K04697]
CBL (120605700): E3 ubiquitin-protein ligase CBL isoform X1 [K04707; EC 2.3.2.27]
120605971: thyroid hormone receptor interactor 10 [K07196]
PIK3R2 (120606549): phosphatidylinositol 3-kinase regulatory subunit beta [K02649]
PRKAB1 (120606777): 5'-AMP-activated protein kinase subunit beta-1 [K07199]
CRKL (120606834): crk-like protein [K04438]
MAPK1 (120606851): mitogen-activated protein kinase 1 isoform X1 [K04371; EC 2.7.11.24]
GYS1 (120606948): glycogen [starch] synthase, muscle [K00693; EC 2.4.1.11]
SOCS2 (120607291): suppressor of cytokine signaling 2 [K04695]
PIK3R1 (120608247): phosphatidylinositol 3-kinase regulatory subunit alpha isoform X1 [K02649]
RPS6 (120608272): 40S ribosomal protein S6 [K02991]
PCK2 (120608500): phosphoenolpyruvate carboxykinase [GTP], mitochondrial [K01596; EC 4.1.1.32]
120608993: calmodulin-alpha-like isoform X1 [K02183]
SORBS1 (120609272): sorbin and SH3 domain-containing protein 1 isoform X1 [K06086]
PPP1R3C (120609316): protein phosphatase 1 regulatory subunit 3C isoform X1 [K07189]
120609335: C-crk adapter molecule crk [K04438]
HKDC1 (120609468): hexokinase HKDC1 isoform X1 [K00844; EC 2.7.1.1]
HK1 (120609469): hexokinase-1 isoform X1 [K00844; EC 2.7.1.1]
MAPK8 (120609636): mitogen-activated protein kinase 8 isoform X1 [K04440; EC 2.7.11.24]
G6PC1 (120611062): glucose-6-phosphatase [K01084; EC 3.1.3.9]
AKT1 (120613959): RAC-alpha serine/threonine-protein kinase isoform X1 [K04456; EC 2.7.11.1]
120614038: C-crk adapter molecule crk [K04438]
PRKCZ (120614115): protein kinase C zeta type isoform X1 [K18952; EC 2.7.11.13]
120615108: small subunit ribosomal protein S6e [K02991]
MAP2K2 (120615382): dual specificity mitogen-activated protein kinase kinase 2 isoform X1 [K04369; EC 2.7.12.2]
TRIP10 (120615454): cdc42-interacting protein 4 isoform X1 [K07196]
120615834: translation initiation factor 4E [K03259]
PRKAR1B (120615896): cAMP-dependent protein kinase type I-beta regulatory subunit isoform X1 [K04739]
PPP1CC (120616096): serine/threonine-protein phosphatase PP1-gamma catalytic subunit [K06269; EC 3.1.3.16]
IRS4 (120616378): insulin receptor substrate 4 isoform X1 [K17446]
EIF4E1B (120616548): eukaryotic translation initiation factor 4E type 1B [K03259]
HK3 (120616551): hexokinase-3 [K00844; EC 2.7.1.1]
MAPK9 (120616614): mitogen-activated protein kinase 9 isoform X1 [K04440; EC 2.7.11.24]
FBP1 (120616910): fructose-1,6-bisphosphatase 1 [K03841; EC 3.1.3.11]
FBP2 (120616911): fructose-1,6-bisphosphatase isozyme 2 [K03841; EC 3.1.3.11]
PHKB (120617236): phosphorylase b kinase regulatory subunit beta isoform X1 [K07190]
CALM3 (120617886): calmodulin-3 [K02183]
PRKAG1 (120618205): 5'-AMP-activated protein kinase subunit gamma-1 isoform X1 [K07200]
KRAS (120618351): GTPase KRas isoform X1 [K07827]
GYS2 (120618372): glycogen [starch] synthase, liver [K00693; EC 2.4.1.11]
PRKACA (120618485): cAMP-dependent protein kinase catalytic subunit alpha [K04345; EC 2.7.11.11]
AKT3 (120619079): RAC-gamma serine/threonine-protein kinase isoform X1 [K04456; EC 2.7.11.1]
PTPRF (120619283): receptor-type tyrosine-protein phosphatase F isoform X1 [K05695; EC 3.1.3.48]
CALM1 (120619605): calmodulin-1 [K02183]
PHKG2 (120620078): phosphorylase b kinase gamma catalytic chain, liver/testis isoform isoform X1 [K00871; EC 2.7.11.19]
MAPK3 (120620121): LOW QUALITY PROTEIN: mitogen-activated protein kinase 3 [K04371; EC 2.7.11.24]
120620206: phosphoinositide-3-kinase regulatory subunit alpha/beta/delta [K02649]
TSC2 (120620251): tuberin isoform X1 [K07207]
PDPK1 (120620273): 3-phosphoinositide-dependent protein kinase 1 isoform X1 [K06276; EC 2.7.11.1]
MKNK1 (120620328): MAP kinase-interacting serine/threonine-protein kinase 1 isoform X1 [K04372; EC 2.7.11.1]
SOCS1 (120620390): suppressor of cytokine signaling 1 [K04694]
RPS6KB1 (120620825): ribosomal protein S6 kinase beta-1 isoform X1 [K04688; EC 2.7.11.1]
FLOT2 (120620973): flotillin-2 isoform X1 [K07192]
CRK (120621033): adapter molecule crk isoform X1 [K04438]
ACACA (120621151): acetyl-CoA carboxylase 1 [K11262; EC 6.4.1.2, 6.3.4.14, 2.1.3.15]
RAF1 (120621476): RAF proto-oncogene serine/threonine-protein kinase isoform X1 [K04366; EC 2.7.11.1]
CALM2 (120621675): calmodulin-2 isoform X1 [K02183]
RHOQ (120621686): rho-related GTP-binding protein RhoQ isoform X1 [K07194]
PRKAA2 (120621730): 5'-AMP-activated protein kinase catalytic subunit alpha-2 isoform X1 [K07198; EC 2.7.11.31]
SOS1 (120621751): son of sevenless homolog 1 isoform X1 [K03099]
PPP1CB (120621819): serine/threonine-protein phosphatase PP1-beta catalytic subunit [K06269; EC 3.1.3.16]
SHC4 (120622672): SHC-transforming protein 4 [K17449]

## Compounds on the reference map, across all species
D-Glucose; Starch; 3',5'-Cyclic AMP; Phosphatidylinositol-3,4,5-trisphosphate

The pathway described above: Insulin signaling pathway - Pteropus vampyrus (Indian flying fox)
KEGG pathway pgig04910
Class: Organismal Systems > Endocrine system

Insulin binding to its receptor results in the tyrosine phosphorylation of insulin receptor substrates (IRS) by the insulin receptor tyrosine kinase (INSR). This allows association of IRSs with the regulatory subunit of phosphoinositide 3-kinase (PI3K). PI3K activates 3-phosphoinositide-dependent protein kinase 1 (PDK1), which activates Akt, a serine kinase. Akt in turn deactivates glycogen synthase kinase 3 (GSK-3), leading to activation of glycogen synthase (GYS) and thus glycogen synthesis. Activation of Akt also results in the translocation of GLUT4 vesicles from their intracellular pool to the plasma membrane, where they allow uptake of glucose into the cell. Akt also leads to mTOR-mediated activation of protein synthesis by eIF4 and p70S6K. The translocation of GLUT4 protein is also elicited through the CAP/Cbl/TC10 pathway, once Cbl is phosphorylated by INSR. Other signal transduction proteins interact with IRS including GRB2. GRB2 is part of the cascade including SOS, RAS, RAF and MEK that leads to activation of mitogen-activated protein kinase (MAPK) and mitogenic responses in the form of gene transcription. SHC is another substrate of INSR. When tyrosine phosphorylated, SHC associates with GRB2 and can thus activate the RAS/MAPK pathway independently of IRS-1.

## Related pathways
Glycolysis / Gluconeogenesis; Fatty acid biosynthesis; Starch and sucrose metabolism; MAPK signaling pathway; Phosphatidylinositol signaling system; Apoptosis
